AGORA 1.03 Ralstonia sp. 5_7_47FAA: Glycolysis/gluconeogenesis
Organism: Ralstonia sp. 5_7_47FAA
27 reactions and 38 genes.

- ethanol + NAD+ ⇌ acetaldehyde + H+ + NADH in the cytosol. alcohol dehydrogenase (ethanol) (EC 1.1.1.1, 1.1.1.71), encoded by (658664.3.peg.2148 and 658664.3.peg.4203) or 658664.3.peg.3466 or 658664.3.peg.4467 or 658664.3.peg.4936 or 658664.3.peg.667.
- acetaldehyde + H2O + NAD+ → acetate + 2 H+ + NADH in the cytosol. Aldehyde Dehydrogenase (Acetaldehyde, NAD) (EC 1.2.1.3, 1.2.1.5), encoded by 658664.3.peg.3040 or 658664.3.peg.3096 or 658664.3.peg.766.
- acetate + ATP + CoA → Acetyl-CoA + AMP + Diphosphate in the cytosol. Acetyl Coenzyme A Synthetase (EC 6.2.1.1), encoded by 658664.3.peg.205 or 658664.3.peg.3870 or (658664.3.peg.49 and 658664.3.peg.50) or 658664.3.peg.991.
- S-Acetyldihydrolipoamide + CoA ⇌ Acetyl-CoA + dihydrolipoamide in the cytosol. pyruvate dehydrogenase (dihydrolipoamide) reversible (EC 2.3.1.12, 2.3.1.168), encoded by 658664.3.peg.4059.
- dihydrolipoamide + NAD+ → H+ + lipoamide + NADH in the cytosol. pyruvate dehydrogenase (dihydrolipoamide dehydrogenase), encoded by 658664.3.peg.3752 or 658664.3.peg.4061.
- H+ + lipoamide + pyruvate → S-Acetyldihydrolipoamide + CO2 in the cytosol. pyruvate dehydrogenase (lipoamide) (EC 1.2.4.1), no gene assigned.
- D-Glyceraldehyde + H2O + NAD+ → D-glycerate + 2 H+ + NADH in the cytosol. aldehyde dehydrogenase D glyceraldehyde NAD, encoded by 658664.3.peg.3040 or 658664.3.peg.3096 or 658664.3.peg.766.
- D-Glycerate 2-phosphate ⇌ H2O + Phosphoenolpyruvate in the cytosol. Enolase (EC 4.2.1.11), encoded by 658664.3.peg.2664.
- ADP + H+ + Phosphoenolpyruvate → ATP + pyruvate in the cytosol. Pyruvate Kinase (EC 2.7.1.40), encoded by 658664.3.peg.2060 or 658664.3.peg.2077 or 658664.3.peg.406.
- ATP + phosphate + pyruvate → AMP + H+ + Phosphoenolpyruvate + Diphosphate in the cytosol. Pyruvate,phosphate dikinase. (EC 2.7.9.1), encoded by 658664.3.peg.4152.
- ATP + H2O + pyruvate → AMP + 2 H+ + Phosphoenolpyruvate + phosphate in the cytosol. phosphoenolpyruvate synthase (EC 2.7.9.2), encoded by 658664.3.peg.227 or (658664.3.peg.3584 and 658664.3.peg.3585) or 658664.3.peg.4148.
- ATP + D-Fructose 1-phosphate → ADP + D-Fructose 1,6-bisphosphate + H+ in the cytosol. fructose-1-phosphate kinase (EC 2.7.1.56), encoded by 658664.3.peg.4146 or 658664.3.peg.4491.
- D-Fructose 1,6-bisphosphate ⇌ Dihydroxyacetone phosphate + Glyceraldehyde 3-phosphate in the cytosol. Fructose-Bisphosphate Aldolase (EC 4.1.2.13), encoded by 658664.3.peg.2078.
- Dihydroxyacetone phosphate ⇌ Glyceraldehyde 3-phosphate in the cytosol. Triose-Phosphate Isomerase (EC 5.3.1.1), encoded by 658664.3.peg.3308.
- Glyceraldehyde 3-phosphate + NAD+ + phosphate ⇌ 3-Phospho-D-glyceroyl phosphate + H+ + NADH in the cytosol. Glyceraldehyde-3-Phosphate Dehydrogenase (EC 1.2.1.12, 1.2.1.59), encoded by 658664.3.peg.4613.
- 3-Phospho-D-glyceroyl phosphate + H2O → 3-Phospho-D-glycerate + H+ + phosphate in the cytosol. Acylphosphatase (EC 3.6.1.7), encoded by 658664.3.peg.1971.
- 3-Phospho-D-glycerate + ATP ⇌ 3-Phospho-D-glyceroyl phosphate + ADP in the cytosol. Phosphoglycerate Kinase (EC 2.7.2.3), encoded by 658664.3.peg.2076.
- Glyceraldehyde 3-phosphate + NADP+ + phosphate ⇌ 3-Phospho-D-glyceroyl phosphate + H+ + NADPH in the cytosol. D-Glyceraldehyde-3-phosphate:NADP+ oxidoreductase(phosphorylating), encoded by 658664.3.peg.4613.
- D-Glycerate 2-phosphate ⇌ 3-Phospho-D-glycerate in the cytosol. Phosphoglycerate Mutase (EC 5.4.2.1, 5.4.2.11, 5.4.2.12), encoded by 658664.3.peg.1562.
- D-Fructose 1,6-bisphosphate + H2O → D-Fructose 6-phosphate + phosphate in the cytosol. Fructose-Bisphosphatase (EC 3.1.3.11), encoded by 658664.3.peg.3259.
- beta-D-glucose 6-phosphate ⇌ D-Fructose 6-phosphate in the cytosol. beta-D-Glucose 6-phosphate ketol-isomerase (EC 5.3.1.9), encoded by 658664.3.peg.3413.
- D-Glucose 6-phosphate ⇌ D-Fructose 6-phosphate in the cytosol. Glucose-6-Phosphate Isomerase (EC 5.3.1.9), encoded by 658664.3.peg.3413.
- ATP + D-glucose → ADP + D-Glucose 6-phosphate + H+ in the cytosol. Hexokinase (D-Glucose:ATP) (EC 2.7.1.1, 2.7.1.2), encoded by 658664.3.peg.366.
- D-Glucose 6-phosphate ⇌ beta-D-glucose 6-phosphate in the cytosol. alpha-D-Glucose 6-phosphate ketol-isomerase (EC 5.1.3.15, 5.3.1.9), encoded by 658664.3.peg.3413.
- ATP + beta D-glucose → ADP + beta-D-glucose 6-phosphate + H+ in the cytosol. ATPD-glucose 6-phosphotransferase, encoded by 658664.3.peg.366.
- GTP + Oxaloacetate → CO2 + GDP + Phosphoenolpyruvate in the cytosol. Phosphoenolpyruvate Carboxykinase (GTP), encoded by 658664.3.peg.1798.
- ATP + D-Tagatose 6-phosphate → ADP + H+ + D-Tagatose 1,6-biphosphate in the cytosol. Phosphofructokinase (EC 2.7.1.11, 2.7.1.144, 2.7.1.56), encoded by 658664.3.peg.4146 or (658664.3.peg.4146 and 658664.3.peg.4491).

Genes: 658664.3.peg.205, 658664.3.peg.3870, 658664.3.peg.49, 658664.3.peg.50, 658664.3.peg.991, 658664.3.peg.1971, 658664.3.peg.2148, 658664.3.peg.4203, 658664.3.peg.3466, 658664.3.peg.4467, 658664.3.peg.4936, 658664.3.peg.667, 658664.3.peg.3040, 658664.3.peg.3096, 658664.3.peg.766, 658664.3.peg.2664, 658664.3.peg.2078, 658664.3.peg.3259, 658664.3.peg.4146, 658664.3.peg.4491, 658664.3.peg.3413, 658664.3.peg.4613, 658664.3.peg.366, 658664.3.peg.4059, 658664.3.peg.3752, 658664.3.peg.4061, 658664.3.peg.1798, 658664.3.peg.2076, 658664.3.peg.1562, 658664.3.peg.4152, 658664.3.peg.227, 658664.3.peg.3584, 658664.3.peg.3585, 658664.3.peg.4148, 658664.3.peg.2060, 658664.3.peg.2077, 658664.3.peg.406, 658664.3.peg.3308